# Metabolic pathways - Methanothrix harundinacea (part 2 of 4)
KEGG pathway mhi01100
Organism: Methanothrix harundinacea (Prokaryotes > Archaea > Methanobacteriota > Methanothrix)
Projected from a reference pathway through KEGG orthologs, so not all of it need apply to this organism.

[Thiamine biosynthesis, archaea, AIR (+ NAD+) => TMP/TPP (module M00896, complete in this genome)]
(6) Thiamin monophosphate <=> Thiamin diphosphate. ATP + Thiamin monophosphate <=> ADP + Thiamin diphosphate (R00617, EC 2.7.4.16). Catalysed by thiamine-monophosphate kinase: Mhar_2188.

[Adenine ribonucleotide biosynthesis, IMP => ADP,ATP (module M00049, complete in this genome)]
(1) IMP <=> N6-(1,2-Dicarboxyethyl)-AMP. GTP + IMP + L-Aspartate <=> GDP + Orthophosphate + N6-(1,2-Dicarboxyethyl)-AMP (R01135, EC 6.3.4.4). Catalysed by adenylosuccinate synthase: Mhar_2184.
(2) N6-(1,2-Dicarboxyethyl)-AMP <=> AMP. N6-(1,2-Dicarboxyethyl)-AMP <=> Fumarate + AMP (R01083, EC 4.3.2.2). Catalysed by adenylosuccinate lyase: Mhar_1256.
(3) AMP <=> ADP. ATP + AMP <=> 2 ADP (R00127, EC 2.7.4.3). Catalysed by adenylate kinase: Mhar_0279; adenylate kinase: Mhar_0170.
(4) ADP <=> ATP. ATP + NDP <=> ADP + Nucleoside triphosphate (R00331, EC 2.7.4.6). Catalysed by nucleoside-diphosphate kinase: Mhar_1953.

[Isoleucine biosynthesis, pyruvate => 2-oxobutanoate (module M00535, complete in this genome)]
(1) Pyruvate <=> (R)-2-Methylmalate. Acetyl-CoA + Pyruvate + H2O <=> (R)-2-Methylmalate + CoA (R07399, EC 2.3.3.21). Catalysed by (R)-citramalate synthase: Mhar_1016.
(2) (R)-2-Methylmalate <=> 2-Methylmaleate. (R)-2-Methylmalate <=> 2-Methylmaleate + H2O (R03896, EC 4.2.1.35). Catalysed by 3-isopropylmalate/(R)-2-methylmalate dehydratase large subunit: Mhar_2250; 3-isopropylmalate/(R)-2-methylmalate dehydratase small subunit: Mhar_0377.
(3) 2-Methylmaleate <=> D-erythro-3-Methylmalate. 2-Methylmaleate + H2O <=> D-erythro-3-Methylmalate (R03898, EC 4.2.1.35). Catalysed by 3-isopropylmalate/(R)-2-methylmalate dehydratase large subunit: Mhar_2250; 3-isopropylmalate/(R)-2-methylmalate dehydratase small subunit: Mhar_0377.
(4) D-erythro-3-Methylmalate <=> 2-Oxobutanoate. 2-Oxobutanoate + CO2 + NADH + H+ <=> D-erythro-3-Methylmalate + NAD+ (R00994, EC 1.1.1.85). Catalysed by 3-isopropylmalate dehydrogenase: Mhar_0378.

[Leucine biosynthesis, 2-oxoisovalerate => 2-oxoisocaproate (module M00432, complete in this genome)]
(1) 3-Methyl-2-oxobutanoic acid + Acetyl-CoA <=> alpha-Isopropylmalate. alpha-Isopropylmalate + CoA <=> Acetyl-CoA + 3-Methyl-2-oxobutanoic acid + H2O (R01213, EC 2.3.3.13). Catalysed by 2-isopropylmalate synthase: Mhar_1803.
(2) alpha-Isopropylmalate => (2R,3S)-3-Isopropylmalate. alpha-Isopropylmalate <=> 2-Isopropylmaleate + H2O (R03968, EC 4.2.1.33). Catalysed by 3-isopropylmalate/(R)-2-methylmalate dehydratase large subunit: Mhar_2250; 3-isopropylmalate/(R)-2-methylmalate dehydratase small subunit: Mhar_0377. Then: (2R,3S)-3-Isopropylmalate <=> 2-Isopropylmaleate + H2O (R04001, EC 4.2.1.33). Catalysed by 3-isopropylmalate/(R)-2-methylmalate dehydratase large subunit: Mhar_2250; 3-isopropylmalate/(R)-2-methylmalate dehydratase small subunit: Mhar_0377.
(3) (2R,3S)-3-Isopropylmalate <=> 4-Methyl-2-oxopentanoate. (2R,3S)-3-Isopropylmalate + NAD+ <=> (2S)-2-Isopropyl-3-oxosuccinate + NADH + H+ (R04426, EC 1.1.1.85). Catalysed by 3-isopropylmalate dehydrogenase: Mhar_0378. Then: 4-Methyl-2-oxopentanoate + CO2 <=> (2S)-2-Isopropyl-3-oxosuccinate (R01652). Non-enzymatic.

[dTDP-L-Rha biosynthesis, Glc-1P => dTDP-L-Rha (module M00793, complete in this genome)]
(1) D-Glucose 1-phosphate <=> dTDP-glucose. dTTP + D-Glucose 1-phosphate <=> Diphosphate + dTDP-glucose (R02328, EC 2.7.7.24). Catalysed by glucose-1-phosphate thymidylyltransferase: Mhar_1098; UDP-N-acetylglucosamine diphosphorylase / glucose-1-phosphate thymidylyltransferase / UDP-N-acetylgalactosamine diphosphorylase / glucosamine-1-phosphate N-acetyltransferase / galactosamine-1-phosphate N-acetyltransferase: Mhar_2268.
(2) dTDP-glucose <=> dTDP-4-oxo-6-deoxy-D-glucose. dTDP-glucose <=> dTDP-4-oxo-6-deoxy-D-glucose + H2O (R06513, EC 4.2.1.46). Catalysed by dTDP-glucose 4,6-dehydratase: Mhar_1099.
(3) dTDP-4-oxo-6-deoxy-D-glucose <=> dTDP-4-dehydro-beta-L-rhamnose (R06514, EC 5.1.3.13). Catalysed by dTDP-4-dehydrorhamnose 3,5-epimerase: Mhar_1097.
(4) dTDP-4-dehydro-beta-L-rhamnose <=> dTDP-L-rhamnose. dTDP-L-rhamnose + NADP+ <=> dTDP-4-dehydro-beta-L-rhamnose + NADPH + H+ (R02777, EC 1.1.1.133). Catalysed by dTDP-4-dehydrorhamnose reductase: Mhar_1100.

[Coenzyme F430 biosynthesis, sirohydrochlorin => coenzyme F430 (module M00836, complete in this genome)]
(1) Sirohydrochlorin <=> Nickel-sirohydrochlorin. Sirohydrochlorin + Nickel(2+) <=> Nickel-sirohydrochlorin + 2 H+ (R11626, EC 4.99.1.11). Catalysed by sirohydrochlorin cobalto/nickelchelatase: Mhar_2389.
(2) Nickel-sirohydrochlorin <=> Nickel-sirohydrochlorin a,c-diamide. Nickel-sirohydrochlorin + 2 ATP + 2 L-Glutamine + 2 H2O <=> Nickel-sirohydrochlorin a,c-diamide + 2 ADP + 2 L-Glutamate + 2 Orthophosphate (R11627, EC 6.3.5.12). Catalysed by Ni-sirohydrochlorin a,c-diamide synthase: Mhar_0046.
(3) Nickel-sirohydrochlorin a,c-diamide <=> 15,17(3)-Seco-F430-17(3)-acid. ATP + Nickel-sirohydrochlorin a,c-diamide + 3 Reduced acceptor + H2O <=> ADP + Orthophosphate + 15,17(3)-Seco-F430-17(3)-acid + 3 Acceptor (R11628, EC 6.3.3.7). Catalysed by Ni-sirohydrochlorin a,c-diamide reductive cyclase subunit CfbC: Mhar_0047; Ni-sirohydrochlorin a,c-diamide reductive cyclase subunit CfbD: Mhar_2391.
(4) 15,17(3)-Seco-F430-17(3)-acid <=> Coenzyme F430. 15,17(3)-Seco-F430-17(3)-acid + ATP <=> Coenzyme F430 + ADP + Orthophosphate (R11629, EC 6.4.1.9). Catalysed by coenzyme F430 synthetase: Mhar_2390.

[C10-C20 isoprenoid biosynthesis, bacteria (module M00364, complete in this genome)]
(1) Dimethylallyl diphosphate + Isopentenyl diphosphate <=> Geranyl diphosphate. Dimethylallyl diphosphate + Isopentenyl diphosphate <=> Diphosphate + Geranyl diphosphate (R01658, EC 2.5.1.1). Catalysed by geranylgeranyl diphosphate synthase, type I: Mhar_0987.
(2) Geranyl diphosphate + Isopentenyl diphosphate <=> trans,trans-Farnesyl diphosphate. Geranyl diphosphate + Isopentenyl diphosphate <=> Diphosphate + trans,trans-Farnesyl diphosphate (R02003, EC 2.5.1.10). Catalysed by geranylgeranyl diphosphate synthase, type I: Mhar_0987.
(3) trans,trans-Farnesyl diphosphate + Isopentenyl diphosphate <=> Geranylgeranyl diphosphate. trans,trans-Farnesyl diphosphate + Isopentenyl diphosphate <=> Diphosphate + Geranylgeranyl diphosphate (R02061, EC 2.5.1.29). Catalysed by geranylgeranyl diphosphate synthase, type I: Mhar_0987.

[Acetyl-CoA pathway, CO2 => acetyl-CoA (module M00422, complete in this genome)]
(1) CO2 <=> CO. CO + H2O + 2 Oxidized ferredoxin <=> CO2 + 2 Reduced ferredoxin + 2 H+ (R07157, EC 1.2.7.4). Catalysed by anaerobic carbon-monoxide dehydrogenase, CODH/ACS complex subunit alpha: Mhar_0789, Mhar_2328; anaerobic carbon-monoxide dehydrogenase, CODH/ACS complex subunit epsilon: Mhar_0790, Mhar_2327; anaerobic carbon-monoxide dehydrogenase iron sulfur subunit: Mhar_1629; anaerobic carbon-monoxide dehydrogenase catalytic subunit: Mhar_1630.
(2) CO <=> Acetyl-CoA. Reaction R09096 (Mhar_0791, Mhar_2326, Mhar_2323, Mhar_2322), as in step 3 of module M00357. Alternatively: Acetyl-CoA + Tetrahydrosarcinapterin <=> CoA + 5-Methyl-H4SPT + CO (R10219). Catalysed by acetyl-CoA decarbonylase/synthase, CODH/ACS complex subunit beta: Mhar_0791, Mhar_2326; acetyl-CoA decarbonylase/synthase, CODH/ACS complex subunit delta: Mhar_2323; acetyl-CoA decarbonylase/synthase, CODH/ACS complex subunit gamma: Mhar_2322.

[Pentose phosphate pathway, archaea, fructose-6P => ribose-5P (module M00580, complete in this genome)]
(1) D-Fructose 6-phosphate <=> D-arabino-Hex-3-ulose 6-phosphate. D-arabino-Hex-3-ulose 6-phosphate <=> D-Fructose 6-phosphate (R05339, EC 5.3.1.27). Catalysed by 3-hexulose-6-phosphate synthase / 6-phospho-3-hexuloisomerase: Mhar_1869.
(2) D-arabino-Hex-3-ulose 6-phosphate <=> D-Ribulose 5-phosphate. D-Ribulose 5-phosphate + Formaldehyde <=> D-arabino-Hex-3-ulose 6-phosphate (R05338, EC 4.1.2.43). Catalysed by bifunctional enzyme Fae/Hps: Mhar_0019; 3-hexulose-6-phosphate synthase / 6-phospho-3-hexuloisomerase: Mhar_1869.
(3) D-Ribulose 5-phosphate <=> D-Ribose 5-phosphate. D-Ribose 5-phosphate <=> D-Ribulose 5-phosphate (R01056, EC 5.3.1.6). Catalysed by ribose 5-phosphate isomerase A: Mhar_0927.

[Arginine biosynthesis, ornithine => arginine (module M00844, complete in this genome)]
(1) Carbamoyl phosphate + L-Ornithine <=> L-Citrulline. Carbamoyl phosphate + L-Ornithine <=> Orthophosphate + L-Citrulline (R01398, EC 2.1.3.3). Catalysed by ornithine carbamoyltransferase: Mhar_2307.
(2) L-Citrulline + L-Aspartate <=> N-(L-Arginino)succinate. ATP + L-Citrulline + L-Aspartate <=> AMP + Diphosphate + N-(L-Arginino)succinate (R01954, EC 6.3.4.5). Catalysed by argininosuccinate synthase: Mhar_2030.
(3) N-(L-Arginino)succinate <=> L-Arginine + Fumarate. N-(L-Arginino)succinate <=> Fumarate + L-Arginine (R01086, EC 4.3.2.1). Catalysed by argininosuccinate lyase: Mhar_1637.

[Heme biosynthesis, archaea, siroheme => heme (module M00847, complete in this genome)]
(1) Siroheme <=> 12,18-Didecarboxysiroheme. Siroheme <=> 12,18-Didecarboxysiroheme + 2 CO2 (R12000, EC 4.1.1.111). Catalysed by siroheme decarboxylase: Mhar_0167.
(2) 12,18-Didecarboxysiroheme <=> Fe-coproporphyrin III (R12001). Catalysed by Fe-coproporphyrin III synthase: Mhar_1274.
(3) Fe-coproporphyrin III <=> Heme. Fe-coproporphyrin III + 2 S-Adenosyl-L-methionine <=> Heme + 2 CO2 + 2 5'-Deoxyadenosine + 2 L-Methionine (R12002, EC 1.3.98.6). Catalysed by AdoMet-dependent heme synthase: Mhar_0912.

[De novo purine biosynthesis, PRPP + glutamine => IMP (module M00048, partly present)]
(1) 5-Phospho-alpha-D-ribose 1-diphosphate + L-Glutamine <=> 5-Phosphoribosylamine. 5-Phosphoribosylamine + Diphosphate + L-Glutamate <=> L-Glutamine + 5-Phospho-alpha-D-ribose 1-diphosphate + H2O (R01072, EC 2.4.2.14). Catalysed by amidophosphoribosyltransferase: Mhar_1962.
(2) 5-Phosphoribosylamine <=> 5'-Phosphoribosylglycinamide. ATP + 5-Phosphoribosylamine + Glycine <=> ADP + Orthophosphate + 5'-Phosphoribosylglycinamide (R04144, EC 6.3.4.13). Catalysed by phosphoribosylamine---glycine ligase: Mhar_1513.
(3) 5'-Phosphoribosylglycinamide <=> 5'-Phosphoribosyl-N-formylglycinamide. 10-Formyltetrahydrofolate + 5'-Phosphoribosylglycinamide <=> Tetrahydrofolate + 5'-Phosphoribosyl-N-formylglycinamide (R04325, EC 2.1.2.2). Catalysed by phosphoribosylglycinamide formyltransferase 1: Mhar_0367.
(4) 5'-Phosphoribosyl-N-formylglycinamide <=> 2-(Formamido)-N1-(5'-phosphoribosyl)acetamidine. ATP + 5'-Phosphoribosyl-N-formylglycinamide + L-Glutamine + H2O <=> ADP + Orthophosphate + 2-(Formamido)-N1-(5'-phosphoribosyl)acetamidine + L-Glutamate (R04463, EC 6.3.5.3). Catalysed by phosphoribosylformylglycinamidine synthase: Mhar_1574, Mhar_1575.
(5) 2-(Formamido)-N1-(5'-phosphoribosyl)acetamidine <=> Aminoimidazole ribotide. ATP + 2-(Formamido)-N1-(5'-phosphoribosyl)acetamidine <=> ADP + Orthophosphate + Aminoimidazole ribotide (R04208, EC 6.3.3.1). Catalysed by phosphoribosylformylglycinamidine cyclo-ligase: Mhar_0299.
(6) Aminoimidazole ribotide <=> 5-Carboxyamino-1-(5-phospho-D-ribosyl)imidazole. Reaction R07404. No gene is listed for this step.
(7) 5-Carboxyamino-1-(5-phospho-D-ribosyl)imidazole <=> 1-(5-Phospho-D-ribosyl)-5-amino-4-imidazolecarboxylate (R07405, EC 5.4.99.18). Catalysed by 5-(carboxyamino)imidazole ribonucleotide mutase: Mhar_2050.
(8) 1-(5-Phospho-D-ribosyl)-5-amino-4-imidazolecarboxylate <=> 1-(5'-Phosphoribosyl)-5-amino-4-(N-succinocarboxamide)-imidazole. ATP + 1-(5-Phospho-D-ribosyl)-5-amino-4-imidazolecarboxylate + L-Aspartate <=> ADP + Orthophosphate + 1-(5'-Phosphoribosyl)-5-amino-4-(N-succinocarboxamide)-imidazole (R04591, EC 6.3.2.6). Catalysed by phosphoribosylaminoimidazole-succinocarboxamide synthase: Mhar_0716.
(9) 1-(5'-Phosphoribosyl)-5-amino-4-(N-succinocarboxamide)-imidazole <=> 1-(5'-Phosphoribosyl)-5-amino-4-imidazolecarboxamide. 1-(5'-Phosphoribosyl)-5-amino-4-(N-succinocarboxamide)-imidazole <=> Fumarate + 1-(5'-Phosphoribosyl)-5-amino-4-imidazolecarboxamide (R04559, EC 4.3.2.2). Catalysed by adenylosuccinate lyase: Mhar_1256.
(10) 1-(5'-Phosphoribosyl)-5-amino-4-imidazolecarboxamide <=> 1-(5'-Phosphoribosyl)-5-formamido-4-imidazolecarboxamide. 10-Formyltetrahydrofolate + 1-(5'-Phosphoribosyl)-5-amino-4-imidazolecarboxamide <=> Tetrahydrofolate + 1-(5'-Phosphoribosyl)-5-formamido-4-imidazolecarboxamide (R04560, EC 2.1.2.3). Catalysed by phosphoribosylaminoimidazolecarboxamide formyltransferase / IMP cyclohydrolase: Mhar_0008. Alternatively: Formate + ATP + 1-(5'-Phosphoribosyl)-5-amino-4-imidazolecarboxamide <=> ADP + Orthophosphate + 1-(5'-Phosphoribosyl)-5-formamido-4-imidazolecarboxamide (R06975, EC 6.3.4.23). Catalysed by 5-formaminoimidazole-4-carboxamide-1-(beta)-D-ribofuranosyl 5'-monophosphate synthetase: Mhar_0372, Mhar_0580.
(11) 1-(5'-Phosphoribosyl)-5-formamido-4-imidazolecarboxamide <=> IMP. IMP + H2O <=> 1-(5'-Phosphoribosyl)-5-formamido-4-imidazolecarboxamide (R01127, EC 3.5.4.10). Catalysed by phosphoribosylaminoimidazolecarboxamide formyltransferase / IMP cyclohydrolase: Mhar_0008; IMP cyclohydrolase: Mhar_2215.

[Cobalamin biosynthesis, anaerobic, uroporphyrinogen III => sirohydrochlorin => cobyrinate a,c-diamide (module M00924, partly present)]
(1) Uroporphyrinogen III <=> Precorrin 2. 2 S-Adenosyl-L-methionine + Uroporphyrinogen III <=> 2 S-Adenosyl-L-homocysteine + Precorrin 2 (R03194, EC 2.1.1.107). Catalysed by uroporphyrinogen III methyltransferase / synthase: Mhar_1275.
(2) Precorrin 2 <=> Sirohydrochlorin. Precorrin 2 + NAD+ <=> Sirohydrochlorin + NADH + H+ (R03947, EC 1.3.1.76). Catalysed by precorrin-2 dehydrogenase: Mhar_0165.
(3) Sirohydrochlorin <=> Cobalt-sirohydrochlorin. Sirohydrochlorin + Cobalt ion <=> Cobalt-sirohydrochlorin + 2 H+ (R05807, EC 4.99.1.3). Catalysed by sirohydrochlorin cobaltochelatase: Mhar_0679; sirohydrochlorin cobalto/nickelchelatase: Mhar_2389.
(4) Cobalt-sirohydrochlorin <=> Cobalt-factor III. Cobalt-sirohydrochlorin + S-Adenosyl-L-methionine <=> Cobalt-factor III + S-Adenosyl-L-homocysteine (R05808, EC 2.1.1.151). Catalysed by precorrin-2/cobalt-factor-2 C20-methyltransferase: Mhar_0214.
(5) Cobalt-factor III <=> Cobalt-precorrin 4. Reaction R11580. No gene is listed for this step.
(6) Cobalt-precorrin 4 <=> Cobalt-precorrin 5A. Cobalt-precorrin 4 + S-Adenosyl-L-methionine <=> Cobalt-precorrin 5A + S-Adenosyl-L-homocysteine (R05810, EC 2.1.1.271). Catalysed by precorrin-4/cobalt-precorrin-4 C11-methyltransferase: Mhar_0215.
(7) Cobalt-precorrin 5A <=> Cobalt-precorrin 5B. Cobalt-precorrin 5A + H2O <=> Cobalt-precorrin 5B + Acetaldehyde (R07772, EC 3.7.1.12). Catalysed by cobalt-precorrin 5A hydrolase: Mhar_0216.
(8) Cobalt-precorrin 5B <=> Cobalt-precorrin 6. Cobalt-precorrin 5B + S-Adenosyl-L-methionine <=> Cobalt-precorrin 6 + S-Adenosyl-L-homocysteine (R07773, EC 2.1.1.195). Catalysed by cobalt-precorrin-5B (C1)-methyltransferase: Mhar_0219.
(9) Cobalt-precorrin 6 <=> Cobalt-dihydro-precorrin 6. Reaction R05812. No gene is listed for this step.
(10) Cobalt-dihydro-precorrin 6 <=> Cobalt-precorrin 7. Cobalt-dihydro-precorrin 6 + S-Adenosyl-L-methionine <=> Cobalt-precorrin 7 + S-Adenosyl-L-homocysteine + CO2 (R07774, EC 2.1.1.196). Catalysed by cobalt-precorrin-6B (C15)-methyltransferase: Mhar_0213.
(11) Cobalt-precorrin 7 <=> Cobalt-precorrin 8. Cobalt-precorrin 7 + S-Adenosyl-L-methionine <=> Cobalt-precorrin 8 + S-Adenosyl-L-homocysteine (R07775, EC 2.1.1.289). Catalysed by cobalt-precorrin-7 (C5)-methyltransferase: Mhar_0220.
(12) Cobalt-precorrin 8 <=> Cobyrinate (R05814, EC 5.4.99.60). Catalysed by precorrin-8X/cobalt-precorrin-8 methylmutase: Mhar_0218.
(13) Cobyrinate <=> Cob(II)yrinate a,c diamide. Cobyrinate + 2 L-Glutamine + 2 ATP + 2 H2O <=> Cob(II)yrinate a,c diamide + 2 L-Glutamate + 2 ADP + 2 Orthophosphate (R05815, EC 6.3.5.11). Catalysed by cobyrinic acid a,c-diamide synthase: Mhar_1505.

[Glycolysis (Embden-Meyerhof pathway), glucose => pyruvate (module M00001, partly present)]
(1) alpha-D-Glucose <=> alpha-D-Glucose 6-phosphate. ATP + alpha-D-Glucose <=> ADP + alpha-D-Glucose 6-phosphate (R01786, EC 2.7.1.2). Catalysed by glucokinase: Mhar_0897.
(2) alpha-D-Glucose 6-phosphate <=> D-Fructose 6-phosphate (R13199, EC 5.3.1.9). Catalysed by glucose-6-phosphate isomerase, archaeal: Mhar_1497.
(3) D-Fructose 6-phosphate <=> D-Fructose 1,6-bisphosphate. ATP + D-Fructose 6-phosphate <=> ADP + D-Fructose 1,6-bisphosphate (R00756, EC 2.7.1.11). Catalysed by 6-phosphofructokinase 2: Mhar_2201.
(4) D-Fructose 1,6-bisphosphate <=> Glycerone phosphate + D-Glyceraldehyde 3-phosphate (R01068, EC 4.1.2.13). Catalysed by fructose 1,6-bisphosphate aldolase/phosphatase: Mhar_2263; fructose-bisphosphate aldolase, class I: Mhar_1454; fructose-bisphosphate aldolase / 6-deoxy-5-ketofructose 1-phosphate synthase: Mhar_2267; fructose-bisphosphate aldolase / 2-amino-3,7-dideoxy-D-threo-hept-6-ulosonate synthase: Mhar_1906, Mhar_2111.
(5) Glycerone phosphate <=> D-Glyceraldehyde 3-phosphate. D-Glyceraldehyde 3-phosphate <=> Glycerone phosphate (R01015, EC 5.3.1.1). Catalysed by triosephosphate isomerase (TIM): Mhar_1075.
(6) D-Glyceraldehyde 3-phosphate <=> 3-Phospho-D-glyceroyl phosphate. D-Glyceraldehyde 3-phosphate + Orthophosphate + NAD+ <=> 3-Phospho-D-glyceroyl phosphate + NADH + H+ (R01061, EC 1.2.1.59). Catalysed by glyceraldehyde-3-phosphate dehydrogenase (NAD(P)+) (phosphorylating): Mhar_1240. Alternatively: D-Glyceraldehyde 3-phosphate + Orthophosphate + NADP+ <=> 3-Phospho-D-glyceroyl phosphate + NADPH + H+ (R01063, EC 1.2.1.59). Catalysed by glyceraldehyde-3-phosphate dehydrogenase (NAD(P)+) (phosphorylating): Mhar_1240.
(7) 3-Phospho-D-glyceroyl phosphate <=> 3-Phospho-D-glycerate. ATP + 3-Phospho-D-glycerate <=> ADP + 3-Phospho-D-glyceroyl phosphate (R01512, EC 2.7.2.3). Catalysed by phosphoglycerate kinase: Mhar_1322.
(8) 3-Phospho-D-glycerate <=> 2-Phospho-D-glycerate. 2-Phospho-D-glycerate <=> 3-Phospho-D-glycerate (R01518, EC 5.4.2.11, 5.4.2.12). Catalysed by 2,3-bisphosphoglycerate-dependent phosphoglycerate mutase: Mhar_0064; 2,3-bisphosphoglycerate-independent phosphoglycerate mutase: Mhar_0018, Mhar_1889; 2,3-bisphosphoglycerate-independent phosphoglycerate mutase: Mhar_0528.
(9) 2-Phospho-D-glycerate <=> Phosphoenolpyruvate. 2-Phospho-D-glycerate <=> Phosphoenolpyruvate + H2O (R00658, EC 4.2.1.11). Catalysed by enolase 1/2/3: Mhar_2079.
(10) Phosphoenolpyruvate <=> Pyruvate. Reaction R00200. No gene is listed for this step.

[Reductive pentose phosphate cycle (Calvin cycle) (module M00165, partly present)]
(1) CO2 + D-Ribulose 1,5-bisphosphate <=> 3-Phospho-D-glycerate. D-Ribulose 1,5-bisphosphate + CO2 + H2O <=> 2 3-Phospho-D-glycerate (R00024, EC 4.1.1.39). Catalysed by ribulose-bisphosphate carboxylase large chain: Mhar_2262.
(2) 3-Phospho-D-glycerate <=> 3-Phospho-D-glyceroyl phosphate. Reaction R01512 (Mhar_1322), as in step 7 of module M00001.
(3) 3-Phospho-D-glyceroyl phosphate <=> D-Glyceraldehyde 3-phosphate. Reaction R01061 (Mhar_1240), as in step 6 of module M00001. Alternatively: Reaction R01063 (Mhar_1240), as in step 6 of module M00001.
(4) D-Glyceraldehyde 3-phosphate <=> Glycerone phosphate. Reaction R01015 (Mhar_1075), as in step 5 of module M00001.
(5) D-Glyceraldehyde 3-phosphate + Glycerone phosphate <=> D-Fructose 1,6-bisphosphate. Reaction R01068 (Mhar_2263, Mhar_1454, Mhar_2267, Mhar_1906, Mhar_2111), as in step 4 of module M00001.
(6) D-Fructose 1,6-bisphosphate <=> D-Fructose 6-phosphate. D-Fructose 1,6-bisphosphate + H2O <=> D-Fructose 6-phosphate + Orthophosphate (R00762, EC 3.1.3.11). Catalysed by fructose 1,6-bisphosphate aldolase/phosphatase: Mhar_2263.
(7) D-Fructose 6-phosphate + D-Glyceraldehyde 3-phosphate <=> D-Erythrose 4-phosphate + D-Xylulose 5-phosphate. Reaction R01067. No gene is listed for this step.
(8) D-Erythrose 4-phosphate + Glycerone phosphate <=> Sedoheptulose 1,7-bisphosphate. Sedoheptulose 1,7-bisphosphate <=> Glycerone phosphate + D-Erythrose 4-phosphate (R01829, EC 4.1.2.13). Catalysed by fructose-bisphosphate aldolase, class I: Mhar_1454.
(9) From the product of step 7: D-Erythrose 4-phosphate + D-Fructose 6-phosphate <=> Sedoheptulose 7-phosphate + D-Glyceraldehyde 3-phosphate. Reaction R08575. No gene is listed for this step.
(10) From the product of step 8: Sedoheptulose 1,7-bisphosphate <=> Sedoheptulose 7-phosphate. Reaction R01845. No gene is listed for this step.
(11) Sedoheptulose 7-phosphate + D-Glyceraldehyde 3-phosphate <=> D-Ribose 5-phosphate + D-Xylulose 5-phosphate. Reaction R01641. No gene is listed for this step.
(12) D-Ribose 5-phosphate <=> D-Ribulose 5-phosphate. Reaction R01056 (Mhar_0927), as in step 3 of module M00580.
(13) From the product of step 11: D-Xylulose 5-phosphate <=> D-Ribulose 5-phosphate. Reaction R01529. No gene is listed for this step.
(14) D-Ribulose 5-phosphate <=> D-Ribulose 1,5-bisphosphate. ATP + D-Ribulose 5-phosphate <=> ADP + D-Ribulose 1,5-bisphosphate (R01523, EC 2.7.1.19). Catalysed by phosphoribulokinase: Mhar_0184.

[Histidine biosynthesis, PRPP => histidine (module M00026, partly present)]
(1) 5-Phospho-alpha-D-ribose 1-diphosphate <=> 1-(5-Phospho-D-ribosyl)-ATP. 1-(5-Phospho-D-ribosyl)-ATP + Diphosphate <=> ATP + 5-Phospho-alpha-D-ribose 1-diphosphate (R01071, EC 2.4.2.17). Catalysed by ATP phosphoribosyltransferase: Mhar_0874.
(2) 1-(5-Phospho-D-ribosyl)-ATP <=> Phosphoribosyl-AMP. Reaction R04035. No gene is listed for this step.
(3) Phosphoribosyl-AMP <=> 5-(5-Phospho-D-ribosylaminoformimino)-1-(5-phosphoribosyl)-imidazole-4-carboxamide. Phosphoribosyl-AMP + H2O <=> 5-(5-Phospho-D-ribosylaminoformimino)-1-(5-phosphoribosyl)-imidazole-4-carboxamide (R04037, EC 3.5.4.19). Catalysed by phosphoribosyl-AMP cyclohydrolase: Mhar_0283.
(4) 5-(5-Phospho-D-ribosylaminoformimino)-1-(5-phosphoribosyl)-imidazole-4-carboxamide <=> N-(5'-Phospho-D-1'-ribulosylformimino)-5-amino-1-(5''-phospho-D-ribosyl)-4-imidazolecarboxamide (R04640, EC 5.3.1.16). Catalysed by phosphoribosylformimino-5-aminoimidazole carboxamide ribotide isomerase: Mhar_0351, Mhar_0839.
(5) N-(5'-Phospho-D-1'-ribulosylformimino)-5-amino-1-(5''-phospho-D-ribosyl)-4-imidazolecarboxamide <=> D-erythro-1-(Imidazol-4-yl)glycerol 3-phosphate. N-(5'-Phospho-D-1'-ribulosylformimino)-5-amino-1-(5''-phospho-D-ribosyl)-4-imidazolecarboxamide + L-Glutamine <=> D-erythro-1-(Imidazol-4-yl)glycerol 3-phosphate + 1-(5'-Phosphoribosyl)-5-amino-4-imidazolecarboxamide + L-Glutamate (R04558, EC 4.3.2.10). Catalysed by imidazole glycerol-phosphate synthase subunit HisF: Mhar_1937, Mhar_2295; imidazole glycerol-phosphate synthase subunit HisH: Mhar_1938.
(6) D-erythro-1-(Imidazol-4-yl)glycerol 3-phosphate <=> 3-(Imidazol-4-yl)-2-oxopropyl phosphate. D-erythro-1-(Imidazol-4-yl)glycerol 3-phosphate <=> 3-(Imidazol-4-yl)-2-oxopropyl phosphate + H2O (R03457, EC 4.2.1.19). Catalysed by imidazoleglycerol-phosphate dehydratase / histidinol-phosphatase: Mhar_0350; imidazoleglycerol-phosphate dehydratase: Mhar_0581.
(7) 3-(Imidazol-4-yl)-2-oxopropyl phosphate <=> L-Histidinol phosphate. L-Histidinol phosphate + 2-Oxoglutarate <=> 3-(Imidazol-4-yl)-2-oxopropyl phosphate + L-Glutamate (R03243, EC 2.6.1.9). Catalysed by histidinol-phosphate aminotransferase: Mhar_0171.
(8) L-Histidinol phosphate <=> L-Histidinol. L-Histidinol phosphate + H2O <=> L-Histidinol + Orthophosphate (R03013, EC 3.1.3.15). Catalysed by imidazoleglycerol-phosphate dehydratase / histidinol-phosphatase: Mhar_0350.
(9) L-Histidinol <=> L-Histidinal. L-Histidinol + NAD+ <=> L-Histidinal + NADH + H+ (R03012, EC 1.1.1.23). Catalysed by histidinol dehydrogenase: Mhar_1486.
(10) L-Histidinal <=> L-Histidine. L-Histidinal + H2O + NAD+ <=> L-Histidine + NADH + H+ (R01163, EC 1.1.1.23). Catalysed by histidinol dehydrogenase: Mhar_1486.

[Lysine biosynthesis, succinyl-DAP pathway, aspartate => lysine (module M00016, partly present)]
(1) L-Aspartate <=> 4-Phospho-L-aspartate. Reaction R00480 (Mhar_0300), as in step 1 of module M00527.
(2) 4-Phospho-L-aspartate <=> L-Aspartate 4-semialdehyde. Reaction R02291 (Mhar_0913), as in step 2 of module M00527.
(3) L-Aspartate 4-semialdehyde <=> (2S,4S)-4-Hydroxy-2,3,4,5-tetrahydrodipicolinate. Reaction R10147 (Mhar_1897), as in step 3 of module M00527.
(4) (2S,4S)-4-Hydroxy-2,3,4,5-tetrahydrodipicolinate <=> 2,3,4,5-Tetrahydrodipicolinate. Reaction R04198 (Mhar_1896), as in step 4 of module M00527. Alternatively: Reaction R04199 (Mhar_1896), as in step 4 of module M00527.
(5) 2,3,4,5-Tetrahydrodipicolinate <=> N-Succinyl-2-L-amino-6-oxoheptanedioate. Reaction R04365. No gene is listed for this step.
(6) N-Succinyl-2-L-amino-6-oxoheptanedioate <=> N-Succinyl-LL-2,6-diaminoheptanedioate. N-Succinyl-LL-2,6-diaminoheptanedioate + 2-Oxoglutarate <=> N-Succinyl-2-L-amino-6-oxoheptanedioate + L-Glutamate (R04475, EC 2.6.1.17). Catalysed by acetylornithine/N-succinyldiaminopimelate aminotransferase: Mhar_0172.
(7) N-Succinyl-LL-2,6-diaminoheptanedioate <=> LL-2,6-Diaminoheptanedioate. N-Succinyl-LL-2,6-diaminoheptanedioate + H2O <=> Succinate + LL-2,6-Diaminoheptanedioate (R02734, EC 3.5.1.18). Catalysed by succinyl-diaminopimelate desuccinylase: Mhar_1891.
(8) LL-2,6-Diaminoheptanedioate <=> meso-2,6-Diaminoheptanedioate. Reaction R02735 (Mhar_1870), as in step 6 of module M00527.
(9) meso-2,6-Diaminoheptanedioate <=> L-Lysine. Reaction R00451 (Mhar_0118), as in step 7 of module M00527.

[Deoxyribonucleotide biosynthesis, ADP/GDP/CDP/UDP => dATP/dGTP/dCTP/dUTP (module M00053, partly present)]
(1) ADP <=> dADP. dADP + Thioredoxin disulfide + H2O <=> Thioredoxin + ADP (R02017, EC 1.17.4.1). Catalysed by ribonucleoside-diphosphate reductase alpha chain: Mhar_0296.
(2) dADP <=> dATP. ATP + dADP <=> ADP + dATP (R01137, EC 2.7.4.6). Catalysed by nucleoside-diphosphate kinase: Mhar_1953.
(3) New starting compound: GDP <=> dGDP. dGDP + Thioredoxin disulfide + H2O <=> GDP + Thioredoxin (R02019, EC 1.17.4.1). Catalysed by ribonucleoside-diphosphate reductase alpha chain: Mhar_0296.
(4) dGDP <=> dGTP. ATP + dGDP <=> ADP + dGTP (R01857, EC 2.7.4.6). Catalysed by nucleoside-diphosphate kinase: Mhar_1953.
(5) New starting compound: CDP <=> dCDP. dCDP + Thioredoxin disulfide + H2O <=> Thioredoxin + CDP (R02024, EC 1.17.4.1). Catalysed by ribonucleoside-diphosphate reductase alpha chain: Mhar_0296.
(6) dCDP <=> dCTP. ATP + dCDP <=> ADP + dCTP (R02326, EC 2.7.4.6). Catalysed by nucleoside-diphosphate kinase: Mhar_1953.
(7) New starting compound: UDP <=> dUDP. dUDP + Thioredoxin disulfide + H2O <=> Thioredoxin + UDP (R02018, EC 1.17.4.1). Catalysed by ribonucleoside-diphosphate reductase alpha chain: Mhar_0296.
(8) dUDP <=> dUTP. ATP + dUDP <=> ADP + dUTP (R02331, EC 2.7.4.6). Catalysed by nucleoside-diphosphate kinase: Mhar_1953.

[Reductive citrate cycle (Arnon-Buchanan cycle) (module M00173, partly present)]
(1) Acetyl-CoA <=> Pyruvate. 2 Reduced ferredoxin + Acetyl-CoA + CO2 + 2 H+ <=> 2 Oxidized ferredoxin + Pyruvate + CoA (R01196, EC 1.2.7.1, 1.2.7.11). Catalysed by pyruvate ferredoxin oxidoreductase alpha subunit: Mhar_2217; pyruvate ferredoxin oxidoreductase beta subunit: Mhar_2216; pyruvate ferredoxin oxidoreductase delta subunit: Mhar_2218; pyruvate ferredoxin oxidoreductase gamma subunit: Mhar_2219; 2-oxoglutarate/2-oxoacid ferredoxin oxidoreductase subunit alpha: Mhar_1372; 2-oxoglutarate/2-oxoacid ferredoxin oxidoreductase subunit beta: Mhar_1373.
(2) Pyruvate <=> Phosphoenolpyruvate. ATP + Pyruvate + H2O <=> AMP + Phosphoenolpyruvate + Orthophosphate (R00199, EC 2.7.9.2). Catalysed by pyruvate, water dikinase: Mhar_0757.
(3) Phosphoenolpyruvate <=> Oxaloacetate. Reaction R00345. No gene is listed for this step.
  Alternative to steps 2-3: Pyruvate <=> Oxaloacetate. ATP + Pyruvate + HCO3- <=> ADP + Orthophosphate + Oxaloacetate (R00344, EC 6.4.1.1). Catalysed by pyruvate carboxylase subunit A: Mhar_0863; pyruvate carboxylase subunit B: Mhar_2278.
(4) Oxaloacetate <=> (S)-Malate. Reaction R00342. No gene is listed for this step.
(5) (S)-Malate <=> Fumarate. (S)-Malate <=> Fumarate + H2O (R01082, EC 4.2.1.2). Catalysed by fumarate hydratase subunit alpha: Mhar_1503; fumarate hydratase subunit beta: Mhar_1501.
(6) Fumarate <=> Succinate. Reaction R02164 or R00402. No gene is listed for this step.
(7) Succinate <=> Succinyl-CoA. Reaction R00405. No gene is listed for this step.
(8) Succinyl-CoA <=> 2-Oxoglutarate. 2 Reduced ferredoxin + Succinyl-CoA + CO2 + 2 H+ <=> 2 Oxidized ferredoxin + 2-Oxoglutarate + CoA (R01197, EC 1.2.7.11, 1.2.7.3). Catalysed by 2-oxoglutarate/2-oxoacid ferredoxin oxidoreductase subunit alpha: Mhar_1372; 2-oxoglutarate/2-oxoacid ferredoxin oxidoreductase subunit beta: Mhar_1373.
(9) 2-Oxoglutarate <=> Isocitrate. Reaction R00267. No gene is listed for this step.
(10) Isocitrate <=> cis-Aconitate. Reaction R01900 (Mhar_0740), as in step 2 of module M00010.
(11) cis-Aconitate <=> Citrate. Reaction R01325 (Mhar_0740), as in step 2 of module M00010.
(12) Citrate <=> (3S)-Citryl-CoA. Reaction R01322. No gene is listed for this step.
(13) (3S)-Citryl-CoA <=> Oxaloacetate + Acetyl-CoA. Reaction R00354. No gene is listed for this step.
  Alternative to steps 12-13: Citrate <=> Acetyl-CoA. ATP + Citrate + CoA <=> ADP + Orthophosphate + Acetyl-CoA + Oxaloacetate (R00352, EC 2.3.3.8). Catalysed by ATP-citrate lyase alpha-subunit: Mhar_1526; ATP-citrate lyase beta-subunit: Mhar_1527.

[Siroheme biosynthesis, glutamyl-tRNA => siroheme (module M00846, partly present)]
(1) L-Glutamyl-tRNA(Glu) <=> (S)-4-Amino-5-oxopentanoate. L-Glutamyl-tRNA(Glu) + NADPH + H+ <=> (S)-4-Amino-5-oxopentanoate + tRNA(Glu) + NADP+ (R04109, EC 1.2.1.70). Catalysed by glutamyl-tRNA reductase: Mhar_0164.
(2) (S)-4-Amino-5-oxopentanoate <=> 5-Aminolevulinate. 5-Aminolevulinate <=> (S)-4-Amino-5-oxopentanoate (R02272, EC 5.4.3.8). Catalysed by glutamate-1-semialdehyde 2,1-aminomutase: Mhar_1277.
(3) 5-Aminolevulinate <=> Porphobilinogen. 2 5-Aminolevulinate <=> Porphobilinogen + 2 H2O (R00036, EC 4.2.1.24). Catalysed by porphobilinogen synthase: Mhar_0163.
(4) Porphobilinogen <=> Hydroxymethylbilane. 4 Porphobilinogen + H2O <=> Hydroxymethylbilane + 4 Ammonia (R00084, EC 2.5.1.61). Catalysed by hydroxymethylbilane synthase: Mhar_1276.
(5) Hydroxymethylbilane <=> Uroporphyrinogen III. Hydroxymethylbilane <=> Uroporphyrinogen III + H2O (R03165, EC 4.2.1.75). Catalysed by uroporphyrinogen III methyltransferase / synthase: Mhar_1275.
(6) Uroporphyrinogen III <=> Precorrin 2. Reaction R03194 (Mhar_1275), as in step 1 of module M00924.
(7) Precorrin 2 <=> Sirohydrochlorin. Reaction R03947 (Mhar_0165), as in step 2 of module M00924.
(8) Sirohydrochlorin <=> Siroheme. Reaction R02864. No gene is listed for this step.

[Coenzyme A biosynthesis, archaea, 2-oxoisovalerate => 4-phosphopantoate => CoA (module M00914, partly present)]
(1) 3-Methyl-2-oxobutanoic acid <=> 2-Dehydropantoate. Reaction R01226. No gene is listed for this step.
(2) 2-Dehydropantoate <=> (R)-Pantoate. (R)-Pantoate + NADP+ <=> 2-Dehydropantoate + NADPH + H+ (R02472, EC 1.1.1.169). Catalysed by 2-dehydropantoate 2-reductase: Mhar_0257, Mhar_1595.
(3) (R)-Pantoate <=> (R)-4-Phosphopantoate. ATP + (R)-Pantoate <=> ADP + (R)-4-Phosphopantoate (R09378, EC 2.7.1.169). Catalysed by pantoate kinase: Mhar_0609.
(4) (R)-4-Phosphopantoate <=> D-4'-Phosphopantothenate. ATP + (R)-4-Phosphopantoate + beta-Alanine <=> AMP + Diphosphate + D-4'-Phosphopantothenate (R09379, EC 6.3.2.36). Catalysed by 4-phosphopantoate---beta-alanine ligase: Mhar_0610.
(5) D-4'-Phosphopantothenate <=> (R)-4'-Phosphopantothenoyl-L-cysteine. CTP + D-4'-Phosphopantothenate + L-Cysteine <=> CMP + Diphosphate + (R)-4'-Phosphopantothenoyl-L-cysteine (R04231, EC 6.3.2.5). Catalysed by phosphopantothenoylcysteine decarboxylase / phosphopantothenate---cysteine ligase: Mhar_0608.
(6) (R)-4'-Phosphopantothenoyl-L-cysteine <=> Pantetheine 4'-phosphate. (R)-4'-Phosphopantothenoyl-L-cysteine <=> Pantetheine 4'-phosphate + CO2 (R03269, EC 4.1.1.36). Catalysed by phosphopantothenoylcysteine decarboxylase / phosphopantothenate---cysteine ligase: Mhar_0608.
(7) Pantetheine 4'-phosphate <=> Dephospho-CoA. ATP + Pantetheine 4'-phosphate <=> Diphosphate + Dephospho-CoA (R03035, EC 2.7.7.3). Catalysed by pantetheine-phosphate adenylyltransferase: Mhar_0859.
(8) Dephospho-CoA <=> CoA. GTP + Dephospho-CoA <=> GDP + CoA (R12608, EC 2.7.1.237). Catalysed by GTP-dependent dephospho-CoA kinase: Mhar_1913.

[NAD biosynthesis, aspartate => quinolinate => NAD (module M00115, partly present)]
(1) L-Aspartate <=> Iminoaspartate. L-Aspartate + NAD+ <=> Iminoaspartate + NADH + H+ (R07410, EC 1.4.1.21). Catalysed by aspartate dehydrogenase: Mhar_0006. Alternatively: L-Aspartate + NADP+ <=> Iminoaspartate + NADPH + H+ (R07407, EC 1.4.1.21). Catalysed by aspartate dehydrogenase: Mhar_0006.
(2) Iminoaspartate <=> Quinolinate. Quinolinate + 2 H2O + Orthophosphate <=> Iminoaspartate + Glycerone phosphate (R04292, EC 2.5.1.72). Catalysed by quinolinate synthase: Mhar_1331.
